Taurine and hypotaurine metabolism - Pseudomonas aeruginosa LES431
KEGG pathway pael00430
Organism: Pseudomonas aeruginosa LES431 (Prokaryotes > Bacteria > other Gammaproteobacteria > Pseudomonas)
Derived from the reference map by orthology, which does not show that the pathway is active here.
Class: Metabolism > Metabolism of other amino acids

[Phosphate acetyltransferase-acetate kinase pathway, acetyl-CoA => acetate (module M00579, complete in this genome)]
1) Acetyl-CoA <=> Acetyl phosphate. Acetyl-CoA + Orthophosphate <=> CoA + Acetyl phosphate (R00230, EC 2.3.1.8). Catalysed by phosphate acetyltransferase: T223_22905.
2) Acetyl phosphate <=> Acetate. ATP + Acetate <=> ADP + Acetyl phosphate (R00315, EC 2.7.2.1). Catalysed by acetate kinase: T223_22900.

[Further reactions]
L-Glutamate => 2-Oxoglutarate. L-Glutamate + NAD+ + H2O <=> 2-Oxoglutarate + Ammonia + NADH + H+ (R00243, EC 1.4.1.2). Catalysed by glutamate dehydrogenase: T223_10060.
Taurine => 5-L-Glutamyl-taurine. (5-L-Glutamyl)-peptide + Taurine <=> Peptide + 5-L-Glutamyl-taurine (R01687, EC 2.3.2.2). Catalysed by gamma-glutamyltranspeptidase / glutathione hydrolase: T223_00830, T223_01820, T223_19665.
Taurine => Aminoacetaldehyde + Sulfite. Taurine + 2-Oxoglutarate + Oxygen <=> Sulfite + Aminoacetaldehyde + Succinate + CO2 (R05320, EC 1.14.11.17). Catalysed by taurine dioxygenase: tauD (T223_05105).

[Modules complete in this genome]
Phosphate acetyltransferase-acetate kinase pathway, acetyl-CoA => acetate (M00579)
